Peptidoglycan biosynthesis in Clostridioides difficile M68
Subsystem of 699037.5 (emmamglass/PATHGENN), a genome-scale metabolic model of Clostridioides difficile M68. It holds 8 reactions and 9 genes.
The model file names no subsystems; reactions are grouped by the subsystem or pathway that their identifiers have in BiGG, VMH, KEGG or MetaCyc, so a group may be only a fragment of its pathway.
Identifiers like pdc:CDIF630_03270 are KEGG genes, often of other species, which seem to stand in for this genome's matching genes.

reaction | equation | compartment | EC | gene rule | PMID
rxn03901_c: Undecaprenyl-diphosphate phosphohydrolase | Bactoprenyl diphosphate + H2O => Undecaprenylphosphate + Phosphate + 2 H+ | cytosol | 3.6.1.27 | pdc:CDIF630_03270 or cdf:CD630_13320 | -
rxn03903_c: Udpmurac(Oyl-L-Ala-D-Gamma-Glu-L-Lys-D-Ala-D-Ala):Undecaprenyl-Phosphate Phospho-N-Acetylmuramoyl-Pentapeptide-Transferase | UDPMurAc(oyl-L-Ala-D-gamma-Glu-L-Lys-D-Ala-D-Ala) + Undecaprenylphosphate <=> MurAc(oyl-L-Ala-D-gamma-Glu-L-Lys-D-Ala-D-Ala)-diphospho- undecaprenol + UMP | cytosol | 2.7.8.13 | pdc:CDIF630_02908 | -
rxn03904_c: Udp-N-Acetylmuramoyl-L-Alanyl-Gamma-D-Glutamyl-Meso-2,6-Diaminopimeloyl-D-Alanyl-D-Alanine:Undecaprenyl-Phosphate Phospho-N-Acetylmuramoyl-Pentapeptide-Transferase | Undecaprenylphosphate + UDP-N-acetylmuramoyl-L-alanyl-D-glutamyl-6-carboxy-L-lysyl-D-alanyl- D-alanine <=> UMP + Undecaprenyl-diphospho-N-acetylmuramoyl-L-alanyl-D-glutamyl-meso-2-6-diaminopimeloyl-D-alanyl-D-alanine | cytosol | 2.7.8.13 | pdc:CDIF630_02908 | -
rxn03408_c: Udp-N-Acetyl-D-Glucosamine:Undecaprenyl-Diphospho-N-Acetylmuramoyl-L-Alanyl-Gamma-D-Glutamyl-Meso-2,6-Diaminopimeloyl-D-Alanyl-D-Alanine 4-Beta-N-Acetylglucosaminlytransferase | Undecaprenyl-diphospho-N-acetylmuramoyl-L-alanyl-D-glutamyl-meso-2-6-diaminopimeloyl-D-alanyl-D-alanine + UDP-N-acetylglucosamine <=> Undecaprenyl-diphospho-N-acetylmuramoyl--N-acetylglucosamine-L-ala-D-glu-meso-2-6-diaminopimeloyl-D-ala-D-ala + UDP | cytosol | 2.4.1.227 | lxy:O159_16300 or pdc:CDIF630_02905 | -
rxn03933_c: Udp-N-Acetyl-D-Glucosamine:N-Acetyl-Alpha-D-Muramyl(Oyl-L-Ala-Gamma-D-Glu-L-Lys-D-Ala-D-Ala)-Diphosphoundecaprenol 4-Beta-N-Acetylglucosaminlytransferase | MurAc(oyl-L-Ala-D-gamma-Glu-L-Lys-D-Ala-D-Ala)-diphospho- undecaprenol + UDP-N-acetylglucosamine <=> Undecaprenyl-diphospho-N-acetylmuramoyl-(N-acetylglucosamine)-L-alanyl-gamma-D-glutamyl-L-lysyl-D-alanyl-D-alanine + UDP | cytosol | 2.4.1.227 | lxy:O159_16300 or pdc:CDIF630_02905 | -
rxn03140_c: Udp-N-Acetylmuramoyl-L-Alanyl-D-Glutamyl-L-Lysine:Alanyl-D-Alanine Ligase (Adp-Forming) | UDP-N-acetylmuramoyl-L-alanyl-D-glutamyl-L-lysine + ATP + Ala-Ala <=> UDP-N-acetylmuramoyl-L-alanyl-D-glutamyl-L-lysyl-D-alanyl-D-alanine + ADP + Phosphate + H+ | cytosol | 6.3.2.10 | halk:CUU95_12670 or cdf:CD630_26550 or thu:AC731_011185 or dsf:UWK_01734 | -
rxn02010_c: UDP-N-acetylmuramoyl-L-alanyl-D-glutamate:L-lysine ligase | ATP + L-Lysine + UDP-N-acetylmuramoyl-L-alanyl-D-glutamate => UDP-N-acetylmuramoyl-L-alanyl-gamma-D-glutamyl-L-lysine + ADP + Phosphate + H+ | cytosol | 6.3.2.7 | - | -
rxn03141_c: UDP-N-acetylmuramoyl-L-alanyl-D-glutamyl-L-lysine:alanyl-D-alanine | UDP-N-acetylmuramoyl-L-alanyl-gamma-D-glutamyl-L-lysine + ATP + Ala-Ala => UDPMurAc(oyl-L-Ala-D-gamma-Glu-L-Lys-D-Ala-D-Ala) + ADP + Phosphate + H+ | cytosol | 6.3.2.10 | - | -

Genes: pdc:CDIF630_03270, cdf:CD630_13320, halk:CUU95_12670, cdf:CD630_26550, thu:AC731_011185, dsf:UWK_01734, lxy:O159_16300, pdc:CDIF630_02905, pdc:CDIF630_02908